Glycerophospholipid metabolism in Chlamydomonas reinhardtii
Subsystem of iCre1355_hetero (pramotec/GSMN_chlamy), a genome-scale metabolic model of Chlamydomonas reinhardtii. It holds 74 reactions and 41 genes.

reaction | equation | compartment | EC | gene rule | PMID
glycerol-3-phosphate dehydrogenase (NAD) | Dihydroxyacetone phosphate + NADH + H+ <=> Glycerol 3-phosphate + NAD+ | chloroplast | 1.1.1.8, 1.1.1.94 | Cre01.g053000.t1.2 or (Cre01.g053150.t1.2 or Cre01.g053150.t2.1) or Cre10.g421700.t1.2 or Cre09.g387763.t1.1 | -
glycerol-3-phosphate dehydrogenase [NAD(P)] | Dihydroxyacetone phosphate + NADPH + H+ <=> Glycerol 3-phosphate + NADP+ | chloroplast | 1.1.1.94 | Cre09.g387763.t1.1 or Cre12.g511150.t1.2 | -
phosphatidylglycerolphosphate synthase (18:1(11Z)/16:0), chloroplast | CDP-1-(9Z)-octadecenoyl,2-hexadecanoyl-sn-glycerol + Glycerol 3-phosphate => CMP + Phosphatidylglycerophosphate (1-(11Z)-octadecenoyl,2-hexadecanoyl, 18:1(11Z)/16:0) | chloroplast | - | Cre02.g095106.t1.1 or Cre13.g604700.t1.1 or Cre03.g162601.t1.1 | -
phosphatidylglycerol phosphate phosphatase (18:1(11Z)/16:0), chloroplast | Phosphatidylglycerophosphate (1-(11Z)-octadecenoyl,2-hexadecanoyl, 18:1(11Z)/16:0) + H2O => Phosphatidylglycerol (1-(11Z)-octadecenoyl,2-hexadecanoyl, 18:1(11Z)/16:0) + Phosphate + 2 H+ | chloroplast | - | - | -
phosphatidylglycerol palmitate-delta3t-desaturase (18:1(11Z)/16:1(3E)) | Phosphatidylglycerol (1-(11Z)-octadecenoyl,2-hexadecanoyl, 18:1(11Z)/16:0) + Oxidized ferredoxin + O2 + 4 NADPH => Phosphatidylglycerol (1-(11Z)-octadecenoyl,2-(3E)-hexadecenoyl, 18:1(11Z)/16:1(3E)) + Reduced ferredoxin + 2 H2O + 4 NADP+ | chloroplast | - | Cre16.g658400.t1.2 or Cre17.g700950.t1.2 or Cre03.g183850.t1.2 or Cre06.g306350.t1.2 or (Cre07.g334800.t1.2 or Cre07.g334800.t2.1) | -
phosphatidylglycerolphosphate synthase (18:1(9Z)/16:0), chloroplast | CDP-1-(11Z)-octadecenoyl,2-hexadecanoyl-sn-glycerol + Glycerol 3-phosphate => CMP + Phosphatidylglycerophosphate (1-(9Z)-octadecenoyl,2-hexadecanoyl, 18:1(9Z)/16:0) | chloroplast | - | Cre02.g095106.t1.1 or Cre13.g604700.t1.1 or Cre03.g162601.t1.1 | -
phosphatidylglycerol phosphate phosphatase (18:1(9Z)/16:0), chloroplast | Phosphatidylglycerophosphate (1-(9Z)-octadecenoyl,2-hexadecanoyl, 18:1(9Z)/16:0) + H2O => Phosphatidylglycerol (1-(9Z)-octadecenoyl,2-hexadecanoyl, 18:1(9Z)/16:0) + Phosphate + 2 H+ | chloroplast | - | - | -
phosphatidylglycerol palmitate-delta3t-desaturase (18:1(9Z)/16:1(3E)) | Phosphatidylglycerol (1-(9Z)-octadecenoyl,2-hexadecanoyl, 18:1(9Z)/16:0) + Oxidized ferredoxin + O2 + 4 NADPH => Phosphatidylglycerol (1-(9Z)-octadecenoyl,2-(3E)-hexadecenoyl, 18:1(9Z)/16:1(3E)) + Reduced ferredoxin + 2 H2O + 4 NADP+ | chloroplast | - | Cre16.g658400.t1.2 or Cre17.g700950.t1.2 or Cre03.g183850.t1.2 or Cre06.g306350.t1.2 or (Cre07.g334800.t1.2 or Cre07.g334800.t2.1) | -
omega-6 desaturase (18:2(9Z,12Z)/16:0) (PG) | Phosphatidylglycerol (1-(9Z)-octadecenoyl,2-hexadecanoyl, 18:1(9Z)/16:0) + Oxidized ferredoxin + O2 + 4 NADPH => Phosphatidylglycerol (1-(9Z,12Z)-octadecadienoyl,2-hexadecanoyl, 18:2(9Z,12Z)/16:0) + Reduced ferredoxin + 2 H2O + 4 NADP+ | chloroplast | - | Cre13.g590500.t1.1 and (Cre16.g658400.t1.2 or Cre17.g700950.t1.2 or Cre03.g183850.t1.2 or Cre06.g306350.t1.2 or (Cre07.g334800.t1.2 or Cre07.g334800.t2.1)) | -
phosphatidylglycerol palmitate-delta3t-desaturase (18:2(9Z,12Z)/16:1(3E)) | Phosphatidylglycerol (1-(9Z,12Z)-octadecadienoyl,2-hexadecanoyl, 18:2(9Z,12Z)/16:0) + Oxidized ferredoxin + O2 + 4 NADPH => Phosphatidylglycerol (1-(9Z,12Z)-octadecadienoyl,2-(3E)-hexadecenoyl, 18:2(9Z,12Z)/16:1(3E)) + Reduced ferredoxin + 2 H2O + 4 NADP+ | chloroplast | - | Cre16.g658400.t1.2 or Cre17.g700950.t1.2 or Cre03.g183850.t1.2 or Cre06.g306350.t1.2 or (Cre07.g334800.t1.2 or Cre07.g334800.t2.1) | -
omega-3 desaturase (18:3(9Z,12Z,15Z)/16:0) (PG) | Phosphatidylglycerol (1-(9Z,12Z)-octadecadienoyl,2-hexadecanoyl, 18:2(9Z,12Z)/16:0) + Oxidized ferredoxin + O2 + 4 NADPH => Phosphatidylglycerol (1-(9Z,12Z,15Z)-octadecatrienoyl,2-hexadecanoyl, 18:3(9Z,12Z,15Z)/16:0) + Reduced ferredoxin + 2 H2O + 4 NADP+ | chloroplast | - | Cre01.g038600.t1.2 and (Cre16.g658400.t1.2 or Cre17.g700950.t1.2 or Cre03.g183850.t1.2 or Cre06.g306350.t1.2 or (Cre07.g334800.t1.2 or Cre07.g334800.t2.1)) | -
phosphatidylglycerol palmitate-delta3t-desaturase (18:3(9Z,12Z,15Z)/16:1(3E)) | Phosphatidylglycerol (1-(9Z,12Z,15Z)-octadecatrienoyl,2-hexadecanoyl, 18:3(9Z,12Z,15Z)/16:0) + Oxidized ferredoxin + O2 + 4 NADPH => Phosphatidylglycerol (1-(9Z,12Z,15Z)-octadecatrienoyl,2-(3E)-hexadecenoyl, 18:3(9Z,12Z,15Z)/16:1(3E)) + Reduced ferredoxin + 2 H2O + 4 NADP+ | chloroplast | - | Cre16.g658400.t1.2 or Cre17.g700950.t1.2 or Cre03.g183850.t1.2 or Cre06.g306350.t1.2 or (Cre07.g334800.t1.2 or Cre07.g334800.t2.1) | -
CDP-diacylglycerol synthetase (18:1(11Z)/16:0) | CTP + 1-(11Z)-octadecenoyl,2-hexadecanoyl-sn-glycerol 3-phosphate + 3 H+ => Diphosphate + CDP-1-(9Z)-octadecenoyl,2-hexadecanoyl-sn-glycerol | cytosol | - | Cre12.g489050.t1.2 or Cre03.g186200.t1.2 | -
CDP-diacylglycerol: myo-inositol 3-phosphatidyltransferase (18:1(11Z)/16:0) | CDP-1-(9Z)-octadecenoyl,2-hexadecanoyl-sn-glycerol + myo-Inositol => CMP + 1-Phosphatidyl-D-myo-inositol (1-(11Z)-octadecenoyl,2-hexadecanoyl, 18:1(11Z)/16:0) + 2 H+ | cytosol | - | Cre10.g419800.t1.2 | -
phosphatidylglycerolphosphate synthase (18:1(11Z)/16:0) | CDP-1-(9Z)-octadecenoyl,2-hexadecanoyl-sn-glycerol + Glycerol 3-phosphate => CMP + Phosphatidylglycerophosphate (1-(11Z)-octadecenoyl,2-hexadecanoyl, 18:1(11Z)/16:0) | cytosol | - | Cre02.g095106.t1.1 or Cre13.g604700.t1.1 or Cre03.g162601.t1.1 | -
phosphatidylglycerol phosphate phosphatase (18:1(11Z)/16:0) | Phosphatidylglycerophosphate (1-(11Z)-octadecenoyl,2-hexadecanoyl, 18:1(11Z)/16:0) + H2O => Phosphatidylglycerol (1-(11Z)-octadecenoyl,2-hexadecanoyl, 18:1(11Z)/16:0) + Phosphate + 2 H+ | cytosol | - | - | -
CDP-diacylglycerol synthetase (18:1(11Z)/16:0), chloroplast | CTP + 1-(11Z)-octadecenoyl,2-hexadecanoyl-sn-glycerol 3-phosphate + 2 H+ => Diphosphate + CDP-1-(9Z)-octadecenoyl,2-hexadecanoyl-sn-glycerol | chloroplast | - | Cre12.g489050.t1.2 or Cre03.g186200.t1.2 | -
CDP-diacylglycerol synthetase (18:1(9Z)/16:0) | CTP + 1-(9Z)-octadecenoyl,2-hexadecanoyl-sn-glycerol 3-phosphate + 3 H+ => Diphosphate + CDP-1-(11Z)-octadecenoyl,2-hexadecanoyl-sn-glycerol | cytosol | - | Cre12.g489050.t1.2 or Cre03.g186200.t1.2 | -
CDP-diacylglycerol: myo-inositol 3-phosphatidyltransferase (18:1(9Z)/16:0) | CDP-1-(11Z)-octadecenoyl,2-hexadecanoyl-sn-glycerol + myo-Inositol => CMP + 1-Phosphatidyl-D-myo-inositol (1-(9Z)-octadecenoyl,2-hexadecanoyl, 18:1(9Z)/16:0) + 2 H+ | cytosol | - | Cre10.g419800.t1.2 | -
phosphatidylglycerolphosphate synthase (18:1(9Z)/16:0) | CDP-1-(11Z)-octadecenoyl,2-hexadecanoyl-sn-glycerol + Glycerol 3-phosphate => CMP + Phosphatidylglycerophosphate (1-(9Z)-octadecenoyl,2-hexadecanoyl, 18:1(9Z)/16:0) | cytosol | - | Cre02.g095106.t1.1 or Cre13.g604700.t1.1 or Cre03.g162601.t1.1 | -
phosphatidylglycerol phosphate phosphatase (18:1(9Z)/16:0) | Phosphatidylglycerophosphate (1-(9Z)-octadecenoyl,2-hexadecanoyl, 18:1(9Z)/16:0) + H2O => Phosphatidylglycerol (1-(9Z)-octadecenoyl,2-hexadecanoyl, 18:1(9Z)/16:0) + Phosphate + 2 H+ | cytosol | - | - | -
CDP-diacylglycerol synthetase (18:1(9Z)/16:0), chloroplast | CTP + 1-(9Z)-octadecenoyl,2-hexadecanoyl-sn-glycerol 3-phosphate + 2 H+ => Diphosphate + CDP-1-(11Z)-octadecenoyl,2-hexadecanoyl-sn-glycerol | chloroplast | - | Cre12.g489050.t1.2 or Cre03.g186200.t1.2 | -
serine decarboxylase | L-Serine + H+ => Ethanolamine + CO2 | cytosol | 4.1.1 | Cre01.g038250.t1.2 | -
ethanolamine kinase | ATP + Ethanolamine => ADP + Ethanolamine phosphate + H+ | cytosol | 2.7.1.82 | Cre06.g291600.t1.1 or Cre06.g291600.t2.1 | -
CTP: phosphatidylethanolamine cytidylyltransferase | CTP + Ethanolamine phosphate + H+ => Diphosphate + CDPethanolamine | cytosol | 2.7.7.14 | Cre12.g539000.t1.2 | -
CDP-ethanolamine: diacylglycerol ethanolamine phosphotransferase (18:0/18:1(9Z)) | CDPethanolamine + 1,2-Diacyl-sn-glycerol (1-octadecanoyl,2-(9Z)-octadecenoyl, 18:0/18:1(9Z)) => CMP + phosphatidylethanolamine (18:0/18:1(9Z)) + H+ | cytosol | - | Cre12.g538450.t1.2 | -
phospholipase A2 (18:0/18:1(9Z)) | phosphatidylethanolamine (18:0/18:1(9Z)) + H2O => 1-Acyl-sn-glycero-3-phosphoethanolamine (18:0) + octadecenoate (18:1(9Z)) + H+ | cytosol | - | Cre02.g095000.t1.2 or Cre10.g425100.t1.2 | -
1-acylglycerophosphoethanolamine O-acyltransferase (18:0/18:1(9Z)) | 1-Acyl-sn-glycero-3-phosphoethanolamine (18:0) + (9Z)-octadecenoyl-coa => phosphatidylethanolamine (18:0/18:1(9Z)) + CoA | cytosol | - | Cre17.g707300.t1.2 or Cre03.g182650.t1.2 or Cre12.g537641.t1.1 or Cre10.g460350.t1.1 or Cre05.g248150.t1.2 | -
phospholipase D (18:0/18:1(9Z)) | phosphatidylethanolamine (18:0/18:1(9Z)) + H2O => Ethanolamine + 1-octadecanoyl,2-(9Z)-octadecenoyl-sn-glycerol 3-phosphate + H+ | cytosol | - | Cre13.g591900.t1.2 | -
1-acylglycerophosphoethanolamine O-acyltransferase (18:0/18:2(9Z,12Z)) | 1-Acyl-sn-glycero-3-phosphoethanolamine (18:0) + linoleic coenzyme A => phosphatidylethanolamine (18:0/18:2(9Z,12Z)) + CoA | cytosol | - | Cre17.g707300.t1.2 or Cre03.g182650.t1.2 or Cre12.g537641.t1.1 or Cre10.g460350.t1.1 or Cre05.g248150.t1.2 | -
phospholipase A2 (18:0/18:2(9Z,12Z)) | phosphatidylethanolamine (18:0/18:2(9Z,12Z)) + H2O => 1-Acyl-sn-glycero-3-phosphoethanolamine (18:0) + linoleic acid (all cis C18:2) n-6 + H+ | cytosol | - | Cre02.g095000.t1.2 or Cre10.g425100.t1.2 | -
1-acylglycerophosphoethanolamine O-acyltransferase (18:0/18:3(5Z,12Z,15Z)) | 1-Acyl-sn-glycero-3-phosphoethanolamine (18:0) + pinolenyl-coa => phosphatidylethanolamine (18:0/18:3(5Z,9Z,12Z)) + CoA | cytosol | - | Cre17.g707300.t1.2 or Cre03.g182650.t1.2 or Cre12.g537641.t1.1 or Cre10.g460350.t1.1 or Cre05.g248150.t1.2 | -
phospholipase A2 (18:0/18:3(5Z,12Z,15Z)) | phosphatidylethanolamine (18:0/18:3(5Z,9Z,12Z)) + H2O => 1-Acyl-sn-glycero-3-phosphoethanolamine (18:0) + pinolenic acid (18:3(5Z,9Z,12Z)) + H+ | cytosol | - | Cre02.g095000.t1.2 or Cre10.g425100.t1.2 | -
1-acylglycerophosphoethanolamine O-acyltransferase (18:0/18:4(5Z,9Z,12Z,15Z)) | 1-Acyl-sn-glycero-3-phosphoethanolamine (18:0) + coniferonyl-coa => phosphatidylethanolamine (18:0/18:4(5Z,9Z,12Z,15Z)) + CoA | cytosol | - | Cre17.g707300.t1.2 or Cre03.g182650.t1.2 or Cre12.g537641.t1.1 or Cre10.g460350.t1.1 or Cre05.g248150.t1.2 | -
phospholipase A2 (18:0/18:4(5Z,9Z,12Z,15Z)) | phosphatidylethanolamine (18:0/18:4(5Z,9Z,12Z,15Z)) + H2O => 1-Acyl-sn-glycero-3-phosphoethanolamine (18:0) + coniferonic acid (18:4(5Z,9Z,12Z,15Z)) | cytosol | - | Cre02.g095000.t1.2 or Cre10.g425100.t1.2 | -
lysophospholipase (18:0) | 1-Acyl-sn-glycero-3-phosphoethanolamine (18:0) + H2O => octadecanoate (n-C18:0) + sn-Glycero-3-phosphoethanolamine + H+ | cytosol | - | Cre06.g262400.t1.1 or Cre03.g164350.t1.1 or Cre10.g425100.t1.2 | -
glycerophosphodiester phosphodiesterase | sn-Glycero-3-phosphoethanolamine + H2O => Ethanolamine + Glycerol 3-phosphate + H+ | cytosol | 3.1.4.2, 3.1.4.46 | Cre16.g683850.t1.1 or Cre16.g683900.t1.1 or Cre17.g699850.t1.2 or Cre03.g203600.t1.2 | -
phospholipase D (18:0/18:4(5Z,9Z,12Z,15Z)) | phosphatidylethanolamine (18:0/18:4(5Z,9Z,12Z,15Z)) + H2O => Ethanolamine + 1-octadecanoyl,2-(5Z,9Z,12Z,15Z)-octadecatetraenoyl-sn-glycerol 3-phosphate + H+ | cytosol | - | Cre13.g591900.t1.2 | -
phospholipase D (18:0/18:3(5Z,12Z,15Z)) | phosphatidylethanolamine (18:0/18:3(5Z,9Z,12Z)) + H2O => Ethanolamine + 1-octadecanoyl,2-(5Z,9Z,12Z)-octadecatrienoyl-sn-glycerol 3-phosphate + H+ | cytosol | - | Cre13.g591900.t1.2 | -
phospholipase D (18:0/18:2(9Z,12Z)) | phosphatidylethanolamine (18:0/18:2(9Z,12Z)) + H2O => Ethanolamine + 1-octadecanoyl,2-(9Z,12Z)-octadecadienoyl-sn-glycerol 3-phosphate + H+ | cytosol | - | Cre13.g591900.t1.2 | -
CDP-ethanolamine: diacylglycerol ethanolamine phosphotransferase (18:1(11Z)/18:1(9Z)) | CDPethanolamine + 1,2-Diacyl-sn-glycerol (1-(11Z)-octadecenoyl,2-(9Z)-octadecenoyl, 18:1(11Z)/18:1(9Z)) => CMP + phosphatidylethanolamine (18:1(11Z)/18:1(9Z)) + H+ | cytosol | - | Cre12.g538450.t1.2 | -
phospholipase A2 (18:1(11Z)/18:1(9Z)) | phosphatidylethanolamine (18:1(11Z)/18:1(9Z)) + H2O => 1-Acyl-sn-glycero-3-phosphoethanolamine (18:1(11Z)) + octadecenoate (18:1(9Z)) + H+ | cytosol | - | Cre02.g095000.t1.2 or Cre10.g425100.t1.2 | -
1-acylglycerophosphoethanolamine O-acyltransferase (18:1(11Z)/18:1(9Z)) | 1-Acyl-sn-glycero-3-phosphoethanolamine (18:1(11Z)) + (9Z)-octadecenoyl-coa => phosphatidylethanolamine (18:1(11Z)/18:1(9Z)) + CoA | cytosol | - | Cre17.g707300.t1.2 or Cre03.g182650.t1.2 or Cre12.g537641.t1.1 or Cre10.g460350.t1.1 or Cre05.g248150.t1.2 | -
phospholipase D (18:1(11Z)/18:1(9Z)) | phosphatidylethanolamine (18:1(11Z)/18:1(9Z)) + H2O => Ethanolamine + 1-(11Z)-octadecenoyl,2-(9Z)-octadecenoyl-sn-glycerol 3-phosphate + H+ | cytosol | - | Cre13.g591900.t1.2 | -
1-acylglycerophosphoethanolamine O-acyltransferase (18:1(11Z)/18:2(9Z,12Z)) | 1-Acyl-sn-glycero-3-phosphoethanolamine (18:1(11Z)) + linoleic coenzyme A => phosphatidylethanolamine (18:1(11Z)/18:2(9Z,12Z)) + CoA | cytosol | - | Cre17.g707300.t1.2 or Cre03.g182650.t1.2 or Cre12.g537641.t1.1 or Cre10.g460350.t1.1 or Cre05.g248150.t1.2 | -
phospholipase A2 (18:1(11Z)/18:2(9Z,12Z)) | phosphatidylethanolamine (18:1(11Z)/18:2(9Z,12Z)) + H2O => 1-Acyl-sn-glycero-3-phosphoethanolamine (18:1(11Z)) + linoleic acid (all cis C18:2) n-6 + H+ | cytosol | - | Cre02.g095000.t1.2 or Cre10.g425100.t1.2 | -
1-acylglycerophosphoethanolamine O-acyltransferase (18:1(11Z)/18:3(5Z,12Z,15Z)) | 1-Acyl-sn-glycero-3-phosphoethanolamine (18:1(11Z)) + pinolenyl-coa => phosphatidylethanolamine (18:1(11Z)/18:3(5Z,9Z,12Z)) + CoA | cytosol | - | Cre17.g707300.t1.2 or Cre03.g182650.t1.2 or Cre12.g537641.t1.1 or Cre10.g460350.t1.1 or Cre05.g248150.t1.2 | -
phospholipase A2 (18:1(11Z)/18:3(5Z,12Z,15Z)) | phosphatidylethanolamine (18:1(11Z)/18:3(5Z,9Z,12Z)) + H2O => 1-Acyl-sn-glycero-3-phosphoethanolamine (18:1(11Z)) + pinolenic acid (18:3(5Z,9Z,12Z)) + H+ | cytosol | - | Cre02.g095000.t1.2 or Cre10.g425100.t1.2 | -
1-acylglycerophosphoethanolamine O-acyltransferase (18:1(11Z)/18:4(5Z,9Z,12Z,15Z)) | 1-Acyl-sn-glycero-3-phosphoethanolamine (18:1(11Z)) + coniferonyl-coa => phosphatidylethanolamine (18:1(11Z)/18:4(5Z,9Z,12Z,15Z)) + CoA | cytosol | - | Cre17.g707300.t1.2 or Cre03.g182650.t1.2 or Cre12.g537641.t1.1 or Cre10.g460350.t1.1 or Cre05.g248150.t1.2 | -
phospholipase A2 (18:1(11Z)/18:4(5Z,9Z,12Z,15Z)) | phosphatidylethanolamine (18:1(11Z)/18:4(5Z,9Z,12Z,15Z)) + H2O => 1-Acyl-sn-glycero-3-phosphoethanolamine (18:1(11Z)) + coniferonic acid (18:4(5Z,9Z,12Z,15Z)) | cytosol | - | Cre02.g095000.t1.2 or Cre10.g425100.t1.2 | -
lysophospholipase (18:1(11Z)) | 1-Acyl-sn-glycero-3-phosphoethanolamine (18:1(11Z)) + H2O => octadecenoate (18:1(11Z)) + sn-Glycero-3-phosphoethanolamine + H+ | cytosol | - | Cre06.g262400.t1.1 or Cre03.g164350.t1.1 or Cre10.g425100.t1.2 | -
phospholipase D (18:1(11Z)/18:4(5Z,9Z,12Z,15Z)) | phosphatidylethanolamine (18:1(11Z)/18:4(5Z,9Z,12Z,15Z)) + H2O => Ethanolamine + 1-(11Z)-octadecenoyl,2-(5Z,9Z,12Z,15Z)-octadecatetraenoyl-sn-glycerol 3-phosphate + H+ | cytosol | - | Cre13.g591900.t1.2 | -
phospholipase D (18:1(11Z)/18:3(5Z,12Z,15Z)) | phosphatidylethanolamine (18:1(11Z)/18:3(5Z,9Z,12Z)) + H2O => Ethanolamine + 1-(11Z)-octadecenoyl,2-(5Z,9Z,12Z)-octadecatrienoyl-sn-glycerol 3-phosphate + H+ | cytosol | - | Cre13.g591900.t1.2 | -
phospholipase D (18:1(11Z)/18:2(9Z,12Z)) | phosphatidylethanolamine (18:1(11Z)/18:2(9Z,12Z)) + H2O => Ethanolamine + 1-(11Z)-octadecenoyl,2-(9Z,12Z)-octadecadienoyl-sn-glycerol 3-phosphate + H+ | cytosol | - | Cre13.g591900.t1.2 | -
CDP-ethanolamine: diacylglycerol ethanolamine phosphotransferase (18:1(9Z)/18:1(9Z)) | CDPethanolamine + 1,2-Diacyl-sn-glycerol (1,2-di-(9Z)-octadecenoyl, 18:1(9Z)/18:1(9Z)) => CMP + phosphatidylethanolamine (18:1(9Z)/18:1(9Z)) + H+ | cytosol | - | Cre12.g538450.t1.2 | -
phospholipase A2 (18:1(9Z)/18:1(9Z)) | phosphatidylethanolamine (18:1(9Z)/18:1(9Z)) + H2O => 1-Acyl-sn-glycero-3-phosphoethanolamine (18:1(9Z)) + octadecenoate (18:1(9Z)) + H+ | cytosol | - | Cre02.g095000.t1.2 or Cre10.g425100.t1.2 | -
1-acylglycerophosphoethanolamine O-acyltransferase (18:1(9Z)/18:1(9Z)) | 1-Acyl-sn-glycero-3-phosphoethanolamine (18:1(9Z)) + (9Z)-octadecenoyl-coa => phosphatidylethanolamine (18:1(9Z)/18:1(9Z)) + CoA | cytosol | - | Cre17.g707300.t1.2 or Cre03.g182650.t1.2 or Cre12.g537641.t1.1 or Cre10.g460350.t1.1 or Cre05.g248150.t1.2 | -
phospholipase D (18:1(9Z)/18:1(9Z)) | phosphatidylethanolamine (18:1(9Z)/18:1(9Z)) + H2O => Ethanolamine + 1,2-di-(9Z)-octadecenoyl-sn-glycerol 3-phosphate + H+ | cytosol | - | Cre13.g591900.t1.2 | -
1-acylglycerophosphoethanolamine O-acyltransferase (18:1(9Z)/18:2(9Z,12Z)) | 1-Acyl-sn-glycero-3-phosphoethanolamine (18:1(9Z)) + linoleic coenzyme A => phosphatidylethanolamine (18:1(9Z)/18:2(9Z,12Z)) + CoA | cytosol | - | Cre17.g707300.t1.2 or Cre03.g182650.t1.2 or Cre12.g537641.t1.1 or Cre10.g460350.t1.1 or Cre05.g248150.t1.2 | -
phospholipase A2 (18:1(9Z)/18:2(9Z,12Z)) | phosphatidylethanolamine (18:1(9Z)/18:2(9Z,12Z)) + H2O => 1-Acyl-sn-glycero-3-phosphoethanolamine (18:1(9Z)) + linoleic acid (all cis C18:2) n-6 + H+ | cytosol | - | Cre02.g095000.t1.2 or Cre10.g425100.t1.2 | -
1-acylglycerophosphoethanolamine O-acyltransferase (18:1(9Z)/18:3(5Z,12Z,15Z)) | 1-Acyl-sn-glycero-3-phosphoethanolamine (18:1(9Z)) + pinolenyl-coa => phosphatidylethanolamine (18:1(9Z)/18:3(5Z,9Z,12Z)) + CoA | cytosol | - | Cre17.g707300.t1.2 or Cre03.g182650.t1.2 or Cre12.g537641.t1.1 or Cre10.g460350.t1.1 or Cre05.g248150.t1.2 | -
phospholipase A2 (18:1(9Z)/18:3(5Z,12Z,15Z)) | phosphatidylethanolamine (18:1(9Z)/18:3(5Z,9Z,12Z)) + H2O => 1-Acyl-sn-glycero-3-phosphoethanolamine (18:1(9Z)) + pinolenic acid (18:3(5Z,9Z,12Z)) + H+ | cytosol | - | Cre02.g095000.t1.2 or Cre10.g425100.t1.2 | -
1-acylglycerophosphoethanolamine O-acyltransferase (18:1(9Z)/18:4(5Z,9Z,12Z,15Z)) | 1-Acyl-sn-glycero-3-phosphoethanolamine (18:1(9Z)) + coniferonyl-coa => phosphatidylethanolamine (18:1(9Z)/18:4(5Z,9Z,12Z,15Z)) + CoA | cytosol | - | Cre17.g707300.t1.2 or Cre03.g182650.t1.2 or Cre12.g537641.t1.1 or Cre10.g460350.t1.1 or Cre05.g248150.t1.2 | -
phospholipase A2 (18:1(9Z)/18:4(5Z,9Z,12Z,15Z)) | phosphatidylethanolamine (18:1(9Z)/18:4(5Z,9Z,12Z,15Z)) + H2O => 1-Acyl-sn-glycero-3-phosphoethanolamine (18:1(9Z)) + coniferonic acid (18:4(5Z,9Z,12Z,15Z)) | cytosol | - | Cre02.g095000.t1.2 or Cre10.g425100.t1.2 | -
lysophospholipase (18:1(9Z)) | 1-Acyl-sn-glycero-3-phosphoethanolamine (18:1(9Z)) + H2O => octadecenoate (18:1(9Z)) + sn-Glycero-3-phosphoethanolamine + H+ | cytosol | - | Cre06.g262400.t1.1 or Cre03.g164350.t1.1 or Cre10.g425100.t1.2 | -
phospholipase D (18:1(9Z)/18:4(5Z,9Z,12Z,15Z)) | phosphatidylethanolamine (18:1(9Z)/18:4(5Z,9Z,12Z,15Z)) + H2O => Ethanolamine + 1-(9Z)-octadecenoyl,2-(5Z,9Z,12Z,15Z)-octadecatetraenoyl-sn-glycerol 3-phosphate + H+ | cytosol | - | Cre13.g591900.t1.2 | -
phospholipase D (18:1(9Z)/18:3(5Z,12Z,15Z)) | phosphatidylethanolamine (18:1(9Z)/18:3(5Z,9Z,12Z)) + H2O => Ethanolamine + 1-(9Z)-octadecenoyl,2-(5Z,9Z,12Z)-octadecatrienoyl-sn-glycerol 3-phosphate + H+ | cytosol | - | Cre13.g591900.t1.2 | -
phospholipase D (18:1(9Z)/18:2(9Z,12Z)) | phosphatidylethanolamine (18:1(9Z)/18:2(9Z,12Z)) + H2O => Ethanolamine + 1-(9Z)-octadecenoyl,2-(9Z,12Z)-octadecadienoyl-sn-glycerol 3-phosphate + H+ | cytosol | - | Cre13.g591900.t1.2 | -
ATP:glycerone phosphotransferase | ATP + Dihydroxyacetone => ADP + Dihydroxyacetone phosphate + H+ | cytosol | 2.7.1.121 | Cre13.g607450.t1.1 | -
glycerol-3-phosphate dehydrogenase (FAD) | Dihydroxyacetone phosphate + FADH2 => Glycerol 3-phosphate + FAD | cytosol | - | Cre13.g577450.t1.1 | -
1-acylglycerophosphoethanolamine O-acyltransferase (18:2(9Z,12Z)/18:3(5Z,12Z,15Z)) | 1-Acyl-sn-glycero-3-phosphoethanolamine (18:2(9Z,12Z)) + pinolenyl-coa => phosphatidylethanolamine (18:2(9Z,12Z)/18:3(5Z,9Z,12Z)) + CoA | cytosol | - | Cre17.g707300.t1.2 or Cre03.g182650.t1.2 or Cre12.g537641.t1.1 or Cre10.g460350.t1.1 or Cre05.g248150.t1.2 | -
phospholipase A2 (18:2(9Z,12Z)/18:3(5Z,12Z,15Z)) | phosphatidylethanolamine (18:2(9Z,12Z)/18:3(5Z,9Z,12Z)) + H2O => 1-Acyl-sn-glycero-3-phosphoethanolamine (18:2(9Z,12Z)) + pinolenic acid (18:3(5Z,9Z,12Z)) + H+ | cytosol | - | Cre02.g095000.t1.2 or Cre10.g425100.t1.2 | -
lysophospholipase (18:2(9Z,12Z)) | 1-Acyl-sn-glycero-3-phosphoethanolamine (18:2(9Z,12Z)) + H2O => linoleic acid (all cis C18:2) n-6 + sn-Glycero-3-phosphoethanolamine + H+ | cytosol | - | Cre06.g262400.t1.1 or Cre03.g164350.t1.1 or Cre10.g425100.t1.2 | -
phospholipase D (18:2(9Z,12Z)/18:3(5Z,12Z,15Z)) | phosphatidylethanolamine (18:2(9Z,12Z)/18:3(5Z,9Z,12Z)) + H2O => Ethanolamine + 1-(9Z,12Z)-octadecadienoyl,2-(5Z,9Z,12Z)-octadecatrienoyl-sn-glycerol 3-phosphate + H+ | cytosol | - | Cre13.g591900.t1.2 | -